One subsystem of B_crossotus (behzadk/ParaGEM), a genome-scale metabolic model of an organism or community that the file does not name: 82 reactions and 61 genes.
The model file names no subsystems; reactions are grouped by the subsystem or pathway that their identifiers have in BiGG, VMH, KEGG or MetaCyc, so a group may be only a fragment of its pathway.

1. 4-amino-2-methyl-5-phosphomethylpyrimidine synthetase
   5-amino-1-(5-phospho-D-ribosyl)imidazole + H2O + Nicotinamide adenine dinucleotide -> 4-Amino-2-methyl-5-phosphomethylpyrimidine + 2 Formate + 3 H+ + Nicotinamide adenine dinucleotide - reduced  (cytosol)
   Genes: EFF68923_1

2. Phosphomethylpyrimidine kinase, EC 2.7.4.7
   4-Amino-2-methyl-5-phosphomethylpyrimidine + ATP -> 2-Methyl-4-amino-5-hydroxymethylpyrimidine diphosphate + ADP  (cytosol)
   Genes: EFF68354_1 or EFF68921_1

3. 2-Methyl-4-amino-5-hydroxymethylpyrimidine diphosphatase
   2-Methyl-4-amino-5-hydroxymethylpyrimidine diphosphate + H2O -> 4-Amino-2-methyl-5-phosphomethylpyrimidine + H+ + Phosphate  (cytosol)
   Genes: EFF67462_1

4. Thiamine-phosphate diphosphorylase, EC 2.5.1.3
   2-Methyl-4-amino-5-hydroxymethylpyrimidine diphosphate + 4-Methyl-5-(2-phosphoethyl)-thiazole + H+ -> Diphosphate + Thiamin monophosphate  (cytosol)
   Genes: EFF68922_1

5. Thiamine-phosphate kinase, EC 2.7.4.16
   ATP + Thiamin monophosphate -> ADP + Thiamine diphosphate  (cytosol)

6. Biotin synthase, EC 2.8.1.6
   Dethiobiotin + 2 Sulfur <-> Biotin + Hydrogen sulfide  (cytosol)
   Genes: EFF69666_1

7. Biotin synthase, EC 2.8.1.6
   S-Adenosyl-L-methionine + Dethiobiotin + Sulfur -> Biotin + 5'-Deoxyadenosine + H+ + L-Methionine  (cytosol)
   Genes: EFF69756_1

8. 5'-deoxyadenosine nuclosidase
   5'-Deoxyadenosine + H2O -> 5'-deoxyribose + Adenine  (cytosol)

9. 3,4-Dihydroxy-2-butanone-4-phosphate synthase, EC 4.1.99.12
   D-Ribulose 5-phosphate -> 3,4-dihydroxy-2-butanone 4-phosphate + Formate + H+  (cytosol)
   Genes: EFF68550_1

10. Riboflavin synthase, EC 2.5.1.78
   4-(1-D-Ribitylamino)-5-aminouracil + 3,4-dihydroxy-2-butanone 4-phosphate -> 6,7-Dimethyl-8-(1-D-ribityl)lumazine + 2 H2O + Phosphate  (cytosol)
   Genes: EFF68551_1 or (EFF68549_1 and EFF68551_1)

11. Riboflavin synthase, EC 2.5.1.9
   2 6,7-Dimethyl-8-(1-D-ribityl)lumazine -> 4-(1-D-Ribitylamino)-5-aminouracil + Riboflavin  (cytosol)
   Genes: EFF68551_1 or (EFF68549_1 and EFF68551_1)

12. Riboflavin kinase, EC 2.7.1.26
   ATP + Riboflavin -> ADP + FMN + H+  (cytosol)
   Genes: EFF68128_1

13. FMN adenylyltransferase, EC 2.7.7.2
   ATP + FMN + H+ -> Flavin adenine dinucleotide oxidized + Diphosphate  (cytosol)
   Genes: EFF68128_1

14. Dihydrofolate synthase, EC 6.3.2.17
   ATP + Dihydropteroate + L-Glutamate -> ADP + 7,8-Dihydrofolate + H+ + Phosphate  (cytosol)
   Genes: EFF67614_1 or EFF69626_1

15. Dihydrofolate reductase, EC 1.5.1.3
   7,8-Dihydrofolate + H+ + Nicotinamide adenine dinucleotide phosphate - reduced <-> Nicotinamide adenine dinucleotide phosphate + 5,6,7,8-Tetrahydrofolate  (cytosol)
   Genes: EFF68692_1

16. Ferrochelatase, EC 4.99.1.1
   Fe2+ + Protoporphyrin -> 2 H+ + Protoheme  (cytosol)

17. GDP diphosphokinase, EC 2.7.6.5
   ATP + GDP -> AMP + H+ + Guanosine 3',5'-bis(diphosphate)  (cytosol)
   Genes: EFF68892_1

18. Guanosine-3',5'-bis(diphosphate) 3'-diphosphatase, EC 3.1.7.2
   H2O + Guanosine 3',5'-bis(diphosphate) -> GDP + Diphosphate  (cytosol)

19. Glutathione oxidoreductase, EC 1.8.1.7
   Oxidized glutathione + H+ + Nicotinamide adenine dinucleotide phosphate - reduced <-> 2 Reduced glutathione + Nicotinamide adenine dinucleotide phosphate  (cytosol)

20. GTP cyclohydrolase I, EC 3.5.4.16
   GTP + H2O -> 2-Amino-4-hydroxy-6-(erythro-1,2,3-trihydroxypropyl)dihydropteridine triphosphate + Formate + H+  (cytosol)
   Genes: EFF69789_1 or EFF69791_1

21. Dihydroneopterin triphosphate pyrophosphatase, EC 3.6.1.67
   2-Amino-4-hydroxy-6-(erythro-1,2,3-trihydroxypropyl)dihydropteridine triphosphate + H2O -> Dihydroneopterin monophosphate + H+ + Diphosphate  (cytosol)
   Genes: EFF67480_1 or EFF67518_1 or EFF69002_1 or EFF69332_1 or EFF69601_1

22. Dihydroneopterin monophosphate dephosphorylase, EC 3.6.1.-
   Dihydroneopterin monophosphate + H2O -> Dihydroneopterin + Phosphate  (cytosol)
   Genes: EFF69332_1

23. GTP cyclohydrolase II (25drapp), EC 3.5.4.25
   GTP + 3 H2O -> 2,5-Diamino-6-(ribosylamino)-4-(3H)-pyrimidinone 5'-phosphate + Formate + 2 H+ + Diphosphate  (cytosol)
   Genes: EFF68550_1

24. Diaminohydroxyphosphoribosylaminopryrimidine deaminase (25drapp), EC 3.5.4.26
   2,5-Diamino-6-(ribosylamino)-4-(3H)-pyrimidinone 5'-phosphate + H+ + H2O -> 5-Amino-6-(5'-phosphoribosylamino)uracil + Ammonium  (cytosol)

25. 5-amino-6-(5-phosphoribosylamino)uracil reductase, EC 1.1.1.193
   5-Amino-6-(5'-phosphoribosylamino)uracil + H+ + Nicotinamide adenine dinucleotide phosphate - reduced -> 5-Amino-6-(5'-phosphoribitylamino)uracil + Nicotinamide adenine dinucleotide phosphate  (cytosol)
   Genes: EFF68548_1

26. Pyrimidine phosphatase, EC 3.1.3.-
   5-Amino-6-(5'-phosphoribitylamino)uracil + H2O -> 4-(1-D-Ribitylamino)-5-aminouracil + Phosphate  (cytosol)

27. GTP diphosphokinase, EC 2.7.6.5
   ATP + GTP -> AMP + Guanosine 3'-diphosphate 5'-triphosphate + H+  (cytosol)
   Genes: EFF68892_1 or EFF68899_1 or EFF69648_1

28. Guanosine 3'-diphosphate 5'-triphosphate 3'-diphosphatase, EC 3.1.7.2
   Guanosine 3'-diphosphate 5'-triphosphate + H2O -> GTP + Diphosphate  (cytosol)

29. Hydroxymethylpyrimidine kinase (ATP), EC 2.7.1.49
   4-Amino-5-hydroxymethyl-2-methylpyrimidine + ATP -> 4-Amino-2-methyl-5-phosphomethylpyrimidine + ADP + H+  (cytosol)
   Genes: EFF68921_1

30. 3-methyl-2-oxobutanoate hydroxymethyltransferase, EC 2.1.2.11
   3-Methyl-2-oxobutanoate + H2O + 5,10-Methylenetetrahydrofolate -> 2-Dehydropantoate + 5,6,7,8-Tetrahydrofolate  (cytosol)
   Genes: EFF68059_1

31. 2-dehydropantoate 2-reductase, EC 1.1.1.169
   2-Dehydropantoate + H+ + Nicotinamide adenine dinucleotide phosphate - reduced -> Nicotinamide adenine dinucleotide phosphate + (R)-Pantoate  (cytosol)
   Genes: EFF67743_1 or EFF69481_1 or EFF69676_1

32. Pantothenate synthase, EC 6.3.2.1
   Beta-Alanine + ATP + (R)-Pantoate -> AMP + H+ + (R)-Pantothenate + Diphosphate  (cytosol)
   Genes: EFF68058_1

33. Pantothenate kinase, EC 2.7.1.33
   ATP + (R)-Pantothenate -> D-4'-Phosphopantothenate + ADP + H+  (cytosol)
   Genes: EFF68993_1

34. Phosphopantothenate-cysteine ligase, EC 6.3.2.5
   D-4'-Phosphopantothenate + CTP + L-Cysteine -> N-((R)-4-Phosphopantothenoyl)-L-cysteine + CMP + H+ + Diphosphate  (cytosol)
   Genes: EFF69080_1

35. Phosphopantothenoylcysteine decarboxylase, EC 4.1.1.36
   N-((R)-4-Phosphopantothenoyl)-L-cysteine + H+ -> CO2 + Pantetheine 4'-phosphate  (cytosol)
   Genes: EFF69080_1

36. Pantetheine-phosphate adenylyltransferase, EC 2.7.7.3
   ATP + H+ + Pantetheine 4'-phosphate -> Dephospho-CoA + Diphosphate  (cytosol)
   Genes: EFF69706_1

37. Dephospho-CoA kinase, EC 2.7.1.24
   ATP + Dephospho-CoA -> ADP + Coenzyme A + H+  (cytosol)
   Genes: EFF69557_1

38. NAD diphosphatase, EC 3.6.1.9
   H2O + Nicotinamide adenine dinucleotide -> AMP + 2 H+ + NMN  (cytosol)
   Genes: EFF68262_1

39. Nicotinamide-nucleotide adenylyltransferase, EC 2.7.7.18
   ATP + H+ + NMN -> Nicotinamide adenine dinucleotide + Diphosphate  (cytosol)
   Genes: EFF69629_1

40. NAD kinase, EC 2.7.1.23
   ATP + Nicotinamide adenine dinucleotide -> ADP + H+ + Nicotinamide adenine dinucleotide phosphate  (cytosol)
   Genes: EFF68169_1

41. NAD synthase (nh3), EC 6.3.1.5
   ATP + Deamino-NAD+ + Ammonium -> AMP + H+ + Nicotinamide adenine dinucleotide + Diphosphate  (cytosol)
   Genes: EFF68458_1

42. Nicotinic acid mononucleotide pyrophosphorylase, EC 6.3.4.21
   ATP + H2O + Nicotinate + 5-Phospho-alpha-D-ribose 1-diphosphate -> ADP + Nicotinate D-ribonucleotide + Phosphate + Diphosphate  (cytosol)
   Genes: EFF69531_1

43. Naphthoate synthase, EC 4.1.3.36
   O-Succinylbenzoyl-CoA -> Coenzyme A + 1,4-Dihydroxy-2-naphthoate  (cytosol)

44. 1,4-dihydroxy-2-naphthoate octaprenyltransferase, EC 2.5.1.74
   1,4-Dihydroxy-2-naphthoate + H+ + All-trans-Octaprenyl diphosphate -> 2-Demethylmenaquinol 8 + CO2 + Diphosphate  (cytosol)

45. S-adenosylmethione:2-demthylmenaquinole methyltransferase (menaquinone 8), EC 2.1.1.163
   2-Demethylmenaquinol 8 + S-Adenosyl-L-methionine -> S-Adenosyl-L-homocysteine + H+ + Menaquinol 8  (cytosol)
   Genes: EFF68227_1

46. Pyridoxal kinase, EC 2.7.1.35
   ATP + Pyridoxal -> ADP + H+ + Pyridoxal 5'-phosphate  (cytosol)

47. D-alanine transaminase
   D-Alanine + Pyridoxal 5'-phosphate -> Pyridoxamine 5'-phosphate + Pyruvate  (cytosol)
   Genes: EFF68886_1

48. Hypothetical enyme, EC 3.1.3.74
   H2O + Pyridoxamine 5'-phosphate -> Phosphate + Pyridoxamine  (cytosol)

49. Pyridoxamine 5'-phosphate oxidase, EC 1.4.3.5
   H2O + O2 + Pyridoxamine 5'-phosphate -> Hydrogen peroxide + Ammonium + Pyridoxal 5'-phosphate  (cytosol)

50. Alanine transaminase
   L-Alanine + Pyridoxal 5'-phosphate -> Pyridoxamine 5'-phosphate + Pyruvate  (cytosol)
   Genes: EFF68886_1

51. 1-deoxy-D-xylulose 5-phosphate synthase, EC 2.2.1.7
   Glyceraldehyde 3-phosphate + H+ + Pyruvate -> CO2 + 1-deoxy-D-xylulose 5-phosphate  (cytosol)
   Genes: EFF68167_1 or EFF68931_1

52. 1-deoxy-D-xylulose reductoisomerase, EC 1.1.1.267
   1-deoxy-D-xylulose 5-phosphate + H+ + Nicotinamide adenine dinucleotide phosphate - reduced -> 2-C-methyl-D-erythritol 4-phosphate + Nicotinamide adenine dinucleotide phosphate  (cytosol)
   Genes: EFF69691_1

53. 2-C-methyl-D-erythritol 4-phosphate cytidylyltransferase, EC 2.7.7.60
   2-C-methyl-D-erythritol 4-phosphate + CTP + H+ -> 4-(cytidine 5'-diphospho)-2-C-methyl-D-erythritol + Diphosphate  (cytosol)
   Genes: EFF68641_1

54. 4-(cytidine 5'-diphospho)-2-C-methyl-D-erythritol kinase, EC 2.7.1.148
   4-(cytidine 5'-diphospho)-2-C-methyl-D-erythritol + ATP -> 2-phospho-4-(cytidine 5'-diphospho)-2-C-methyl-D-erythritol + ADP + H+  (cytosol)
   Genes: EFF69020_1

55. 2-C-methyl-D-erythritol 2,4-cyclodiphosphate synthase, EC 4.6.1.12
   2-phospho-4-(cytidine 5'-diphospho)-2-C-methyl-D-erythritol -> 2-C-methyl-D-erythritol 2,4-cyclodiphosphate + CMP  (cytosol)
   Genes: EFF68911_1

56. 2C-methyl-D-erythritol 2,4 cyclodiphosphate dehydratase
   2-C-methyl-D-erythritol 2,4-cyclodiphosphate + Nicotinamide adenine dinucleotide - reduced -> 1-hydroxy-2-methyl-2-(E)-butenyl 4-diphosphate + H2O + Nicotinamide adenine dinucleotide  (cytosol)
   Genes: EFF69689_1

57. 1-hydroxy-2-methyl-2-(E)-butenyl 4-diphosphate reductase (dmpp), EC 1.17.1.2
   H+ + 1-hydroxy-2-methyl-2-(E)-butenyl 4-diphosphate + Nicotinamide adenine dinucleotide - reduced -> Dimethylallyl diphosphate + H2O + Nicotinamide adenine dinucleotide  (cytosol)
   Genes: EFF69579_1 or EFF69580_1

58. Dimethylallyltranstransferase, EC 2.5.1.1
   Dimethylallyl diphosphate + Isopentenyl diphosphate -> Geranyl diphosphate + Diphosphate  (cytosol)
   Genes: EFF68166_1

59. Geranyltranstransferase, EC 2.5.1.10
   Geranyl diphosphate + Isopentenyl diphosphate -> Farnesyl diphosphate + Diphosphate  (cytosol)
   Genes: EFF68166_1

60. Octaprenyl pyrophosphate synthase, EC 2.5.1.90
   Farnesyl diphosphate + 5 Isopentenyl diphosphate -> All-trans-Octaprenyl diphosphate + 5 Diphosphate  (cytosol)

61. Isopentenyl-diphosphate D-isomerase, EC 5.3.3.2
   Isopentenyl diphosphate <-> Dimethylallyl diphosphate  (cytosol)
   Genes: EFF67518_1 or EFF69403_1

62. 1-hydroxy-2-methyl-2-(E)-butenyl 4-diphosphate reductase (ipdp), EC 1.17.1.2
   H+ + 1-hydroxy-2-methyl-2-(E)-butenyl 4-diphosphate + Nicotinamide adenine dinucleotide - reduced -> H2O + Isopentenyl diphosphate + Nicotinamide adenine dinucleotide  (cytosol)
   Genes: EFF69579_1 or EFF69580_1

63. Thiazole phosphate synthesis
   ATP + L-Cysteine + 1-deoxy-D-xylulose 5-phosphate + L-Tyrosine -> 4-Methyl-5-(2-phosphoethyl)-thiazole + L-Alanine + AMP + CO2 + H+ + H2O + Diphosphate + 4-Hydroxy-benzyl alcohol  (cytosol)
   Genes: EFF68092_1 and EFF68297_1

64. 4-Hydroxy-L-threonine kinase, EC 2.7.1
   4-Hydroxy-L-threonine + ATP -> ADP + H+ + O-Phospho-4-hydroxy-L-threonine  (cytosol)

65. 4-Hydroxy-L-threonine synthase, EC 4.2.3.1
   H2O + O-Phospho-4-hydroxy-L-threonine -> 4-Hydroxy-L-threonine + Phosphate  (cytosol)
   Genes: EFF69472_1

66. Biotin synthase
   [2Fe-2S] iron-sulfur cluster + S-Adenosyl-L-methionine + Dethiobiotin -> [2Fe-1S] desulfurated iron-sulfur cluster + Biotin + 5'-Deoxyadenosine + H+ + L-Methionine  (cytosol)
   Genes: EFF69756_1

67. ISC [2Fe-2S] regeneration
   [2Fe-1S] desulfurated iron-sulfur cluster + IscS with bound sulfur + IscU scaffold protein -> 4 H+ + IscS sulfur acceptor protein + IscU with bound [2Fe-2S] cluster  (cytosol)
   Genes: EFF68662_1 and EFF68663_1

68. ISC Cysteine desulfuration
   L-Cysteine + IscS sulfur acceptor protein -> L-Alanine + IscS with bound sulfur  (cytosol)
   Genes: EFF68663_1

69. ISC [2Fe-2S] Transfer
   4 H+ + IscU with bound [2Fe-2S] cluster -> [2Fe-2S] iron-sulfur cluster + IscU scaffold protein  (cytosol)
   Genes: EFF68662_1 and EFF68663_1

70. Coproporphyrinogen oxidase (O2 required), EC 1.3.3.3
   Coproporphyrinogen III + 2 H+ + O2 -> 2 CO2 + 2 H2O + Protoporphyrinogen IX  (cytosol)
   Genes: EFF68890_1

71. Oxygen Independent coproporphyrinogen-III oxidase, EC 1.3.99.22
   2 S-Adenosyl-L-methionine + Coproporphyrinogen III -> 2 CO2 + 2 5'-Deoxyadenosine + 2 L-Methionine + Protoporphyrinogen IX  (cytosol)
   Genes: EFF68437_1

72. Glutamate-1-semialdehyde aminotransferase, EC 5.4.3.8
   L-Glutamate 1-semialdehyde <-> 5-Amino-4-oxopentanoate  (cytosol)

73. Porphobilinogen synthase, EC 4.2.1.24
   2 5-Amino-4-oxopentanoate -> H+ + 2 H2O + Porphobilinogen  (cytosol)

74. Hydroxymethylbilane synthase, EC 4.3.1.8
   H2O + 4 Porphobilinogen -> Hydroxymethylbilane + 4 Ammonium  (cytosol)

75. Uroporphyrinogen-III synthase, EC 4.2.1.75
   Hydroxymethylbilane -> H2O + Uroporphyrinogen III  (cytosol)

76. Uroporphyrinogen methyltransferase, EC 2.1.1.107
   2 S-Adenosyl-L-methionine + Uroporphyrinogen III -> 2 S-Adenosyl-L-homocysteine + Dihydrosirohydrochlorin + H+  (cytosol)

77. SHCHD3
   Dihydrosirohydrochlorin + Nicotinamide adenine dinucleotide -> H+ + Nicotinamide adenine dinucleotide - reduced + Sirohydrochlorin 2  (cytosol)

78. Uroporphyrinogen decarboxylase (uroporphyrinogen III), EC 4.1.1.37
   4 H+ + Uroporphyrinogen III -> 4 CO2 + Coproporphyrinogen III  (cytosol)

79. Glutamyl-tRNA reductase, EC 1.2.1.70
   L-Glutamyl-tRNA(Glu) + H+ + Nicotinamide adenine dinucleotide phosphate - reduced -> L-Glutamate 1-semialdehyde + Nicotinamide adenine dinucleotide phosphate + TRNA (Glu)  (cytosol)

80. Glutamyl-tRNA synthetase, EC 6.1.1.24
   ATP + L-Glutamate + TRNA (Glu) -> AMP + L-Glutamyl-tRNA(Glu) + Diphosphate  (cytosol)
   Genes: EFF68445_1

81. Pyridoxine 5-phosphate phosphatase, EC 3.1.3.74
   H2O + Pyridoxine 5'-phosphate -> Phosphate + Pyridoxine  (cytosol)
   Genes: EFF69784_1

82. Pyridoxine kinase, EC 2.7.1.35
   ATP + Pyridoxine -> ADP + H+ + Pyridoxine 5'-phosphate  (cytosol)

Genes: EFF67462_1, EFF69472_1, EFF68886_1, EFF68227_1, EFF68923_1, EFF68548_1, EFF69666_1, EFF69756_1, EFF69020_1, EFF68890_1, EFF68437_1, EFF68550_1, EFF68692_1, EFF67614_1, EFF69626_1, EFF68166_1, EFF69579_1, EFF69580_1, EFF69332_1, EFF67480_1, EFF67518_1, EFF69002_1, EFF69601_1, EFF69557_1, EFF67743_1, EFF69481_1, EFF69676_1, EFF69691_1, EFF68167_1, EFF68931_1, EFF68128_1, EFF68892_1, EFF68445_1, EFF69789_1, EFF69791_1, EFF68899_1, EFF69648_1, EFF68921_1, EFF68662_1, EFF68663_1, EFF69403_1, EFF69689_1, EFF68911_1, EFF68641_1, EFF68059_1, EFF68262_1, EFF68169_1, EFF68458_1, EFF69531_1, EFF69629_1, EFF68058_1, EFF69784_1, EFF68354_1, EFF68993_1, EFF69080_1, EFF69706_1, EFF68551_1, EFF68549_1, EFF68092_1, EFF68297_1, EFF68922_1

Subsystem: Cofactor and Prosthetic Group Biosynthesis